Arginine biosynthesis - Methylobacterium sp. CLZ
KEGG pathway mecl00220
Organism: Methylobacterium sp. CLZ (Prokaryotes > Bacteria > Alphaproteobacteria > Methylobacterium)
The steps and any description are KEGG's general ones. This genome's genes are matched to them by orthology.
Only part of this genome's gene assignments is listed here.
Class: Metabolism > Amino acid metabolism

## Ornithine biosynthesis, glutamate => ornithine (module M00028, complete in this genome)
1) L-Glutamate => N-Acetyl-L-glutamate. Reaction R00259.
2) N-Acetyl-L-glutamate => N-Acetyl-L-glutamate 5-phosphate. ATP + N-Acetyl-L-glutamate <=> ADP + N-Acetyl-L-glutamate 5-phosphate (R02649, EC 2.7.2.8). Catalysed by acetylglutamate kinase: argB (CLZ_10615).
3) N-Acetyl-L-glutamate 5-phosphate => N-Acetyl-L-glutamate 5-semialdehyde. N-Acetyl-L-glutamate 5-semialdehyde + Orthophosphate + NADP+ <=> N-Acetyl-L-glutamate 5-phosphate + NADPH + H+ (R03443, EC 1.2.1.38). Catalysed by N-acetyl-gamma-glutamyl-phosphate reductase: argC (CLZ_22425).
4) N-Acetyl-L-glutamate 5-semialdehyde => N-Acetylornithine. N-Acetylornithine + 2-Oxoglutarate <=> N-Acetyl-L-glutamate 5-semialdehyde + L-Glutamate (R02283, EC 2.6.1.11). Catalysed by acetylornithine/N-succinyldiaminopimelate aminotransferase: CLZ_20095.
5) N-Acetylornithine => L-Ornithine. N-Acetylornithine + H2O <=> Acetate + L-Ornithine (R00669, EC 3.5.1.16). Catalysed by acetylornithine deacetylase: argE (CLZ_01845).

## Arginine biosynthesis, ornithine => arginine (module M00844, complete in this genome)
1) Carbamoyl phosphate + L-Ornithine => L-Citrulline. Carbamoyl phosphate + L-Ornithine <=> Orthophosphate + L-Citrulline (R01398, EC 2.1.3.3). Catalysed by ornithine carbamoyltransferase: argF (CLZ_20100).
2) L-Citrulline + L-Aspartate => N-(L-Arginino)succinate. ATP + L-Citrulline + L-Aspartate <=> AMP + Diphosphate + N-(L-Arginino)succinate (R01954, EC 6.3.4.5). Catalysed by argininosuccinate synthase: CLZ_10375.
3) N-(L-Arginino)succinate => L-Arginine + Fumarate. N-(L-Arginino)succinate <=> Fumarate + L-Arginine (R01086, EC 4.3.2.1). Catalysed by argininosuccinate lyase: argH (CLZ_15175).

## Ornithine-ammonia cycle (module M00978, partly present)
1) Ammonia => L-Glutamine. ATP + L-Glutamate + Ammonia <=> ADP + Orthophosphate + L-Glutamine (R00253, EC 6.3.1.2). Catalysed by glutamine synthetase: CLZ_10790, glnA (CLZ_10795).
2) L-Glutamine => Carbamoyl phosphate. 2 ATP + L-Glutamine + HCO3- + H2O <=> 2 ADP + Orthophosphate + L-Glutamate + Carbamoyl phosphate (R00575, EC 6.3.5.5). Catalysed by carbamoyl-phosphate synthase large subunit: carB (CLZ_04830); carbamoyl-phosphate synthase small subunit: carA (CLZ_02590).
3) Carbamoyl phosphate => L-Citrulline. Reaction R01398 (argF), as in step 1 of module M00844.
4) L-Citrulline => N-(L-Arginino)succinate. Reaction R01954 (CLZ_10375), as in step 2 of module M00844.
5) N-(L-Arginino)succinate => L-Arginine. Reaction R01086 (argH), as in step 3 of module M00844.
6) L-Arginine => CO2 + Ammonia. Reaction R13308.

## Further reactions
- N-Acetyl-L-citrulline => L-Citrulline. N-Acetyl-L-citrulline + H2O <=> Acetate + L-Citrulline (R09107, EC 3.5.1.16). Catalysed by acetylornithine deacetylase: argE.
- L-Arginine => L-Ornithine + Urea. L-Arginine + H2O <=> L-Ornithine + Urea (R00551, EC 3.5.3.1). Catalysed by arginase: rocF (CLZ_02215).
- L-Glutamine => Ammonia. L-Glutamine + H2O <=> L-Glutamate + Ammonia (R00256, EC 3.5.1.2, 6.3.5.5). Catalysed by glutaminase: CLZ_10785; carbamoyl-phosphate synthase large subunit: carB; carbamoyl-phosphate synthase small subunit: carA; phosphoribosylformylglycinamidine synthase subunit PurQ / glutaminase: purQ (CLZ_02510).
- Urea-1-carboxylate => CO2. Urea-1-carboxylate + H2O <=> 2 CO2 + 2 Ammonia (R00005, EC 3.5.1.54). Catalysed by allophanate hydrolase: atzF (CLZ_21930).
- Urea => Ammonia + HCO3-. Urea + 2 H2O <=> HCO3- + 2 Ammonia (R13420, EC 3.5.1.5). Catalysed by urease subunit alpha: ureC (CLZ_04965), CLZ_05995, ureC (CLZ_13820); urease subunit beta: CLZ_06000; urease subunit gamma: CLZ_06005.
- 2-Oxoglutarate => L-Glutamate. L-Aspartate + 2-Oxoglutarate <=> Oxaloacetate + L-Glutamate (R00355, EC 2.6.1.1). Catalysed by aspartate aminotransferase: CLZ_09250.

## Modules complete in this genome
- Ornithine biosynthesis, glutamate => ornithine (M00028)
- Arginine biosynthesis, ornithine => arginine (M00844)
